837.83 (emmamglass/PATHGENN): Vitamin B6 metabolism
Organism: Porphyromonas gingivalis
9 reactions and 7 genes.
The model file names no subsystems; reactions are grouped by the subsystem or pathway that their identifiers have in BiGG, VMH, KEGG or MetaCyc, so a group may be only a fragment of its pathway.
Identifiers like rhj:HZY79_12550 are KEGG genes, often of other species, which seem to stand in for this genome's matching genes.

1. NAD-dependent threonine 4-phosphate dehydrogenase (rxn03951_c), EC 1.1.1.262
   4-(Phosphonooxy)-threonine + NAD <=> 2-Amino-3-oxo-4-phosphonooxybutyrate + NADH + H+  (cytosol)
   Genes: rhj:HZY79_12550 or pgi:PG_2067

2. rxn05116 (rxn05116_c)
   H+ + 2-Amino-3-oxo-4-phosphonooxybutyrate => CO2 + 3-Amino-2-oxopropyl phosphate  (cytosol)
   Genes: rhj:HZY79_12550 or pgi:PG_2067

3. pyridoxine 5'-phosphate synthase (rxn04070_c), EC 2.6.99.2
   1-deoxy-D-xylulose5-phosphate + 3-Amino-2-oxopropyl phosphate => 2 H2O + Phosphate + H+ + Pyridoxine phosphate  (cytosol)
   Genes: pgi:PG_0630 or tav:G4V39_10210

4. 1.4.3.5 (Plastidal) (rxn38693_c)
   Pyridoxine phosphate + O2 => Pyridoxal phosphate + H2O2  (cytosol)
   Genes: pgi:PG_1714

5. 1.4.3.5 (Plastidal) (rxn31960_c)
   Pyridoxamine phosphate + H2O + O2 => NH3 + Pyridoxal phosphate + H2O2  (cytosol)
   Genes: pgi:PG_1714

6. Pyridoxine:oxygen oxidoreductase (deaminating) (rxn01252_c), EC 1.1.3.12, 1.4.3.5
   Pyridoxol + O2 => Pyridoxal + H2O2  (cytosol)
   Genes: pgi:PG_1714

7. Pyridoxamine:oxygen oxidoreductase (deaminating) (rxn01251_c), EC 1.4.3.5
   PM + H2O + O2 => NH3 + H2O2 + Pyridoxal  (cytosol)
   Genes: pgi:PG_1714

8. 4-phospho-D-erythronate:NAD+ 2-oxidoreductase (rxn02939_c), EC 1.1.1.290
   4-Phosphoerythronate + NAD <=> 2-Oxo-3-hydroxy-4-phosphobutanoate + NADH + H+  (cytosol)
   Genes: pgi:PG_1220

9. O-Phospho-4-hydroxy-L-threonine:2-oxoglutarate aminotransferase (rxn03445_c), EC 2.6.1.52
   4-(Phosphonooxy)-threonine + 2-Oxoglutarate <=> L-Glutamate + 2-Oxo-3-hydroxy-4-phosphobutanoate  (cytosol)
   Genes: pgi:PG_1278